AGORA2 Lactobacillus jensenii 1153: Terpenoid backbone biosynthesis
Organism: Lactobacillus jensenii 1153
5 reactions and 3 genes.
Reactions are grouped by the subsystem they have in other AGORA2 strains.

1. 1-deoxy-D-xylulose 5-phosphate synthase, EC 4.1.3.37
   Glyceraldehyde 3-phosphate + H+ + Pyruvate => CO2 + 1-deoxy-D-xylulose 5-phosphate  (cytoplasm)
   Genes: 440497.10.peg.1514

2. geranylgeranyltranstransferase, EC 2.5.1.81
   2-trans,6-trans,10-trans-geranylgeranyl diphosphate(3-) + Isopentenyl diphosphate => all-trans-Pentaprenyl diphosphate + Diphosphate  (cytoplasm)
   Genes: g.1482.peg.781 or g.1482.peg.653

3. trans-pentaprenyltranstransferase, EC 2.5.1.90
   Isopentenyl diphosphate + all-trans-Pentaprenyl diphosphate => all-trans-Hexaprenyl diphosphate + Diphosphate  (cytoplasm)
   Genes: g.1482.peg.781 or g.1482.peg.653

4. trans-hexaprenyltranstransferase, EC 2.5.1.30
   all-trans-Hexaprenyl diphosphate + Isopentenyl diphosphate => all-trans-Heptaprenyl diphosphate + Diphosphate  (cytoplasm)
   Genes: g.1482.peg.781 or (g.1482.peg.653 and unknown gene)

5. all-trans-Heptaprenyltransferase, EC 2.5.1.90
   all-trans-Heptaprenyl diphosphate + Isopentenyl diphosphate => all-trans-Octaprenyl diphosphate + Diphosphate  (cytoplasm)
   Genes: g.1482.peg.781

Genes: 440497.10.peg.1514, g.1482.peg.781, g.1482.peg.653